382_genome (pavan-kumar-s/community_modelling): 4-coumarate degradation (anaerobic)
Organism: an organism or community that the file does not name
3 reactions and 2 genes.

- ATP + CoA + Ferulate -> PPi + H+ + AMP + Feruloyl-CoA in the cytosol. Ferulate:CoA ligase (AMP-forming) (EC 6.2.1.34), encoded by NODE_1_271583_273154.
- H2O + NAD + Vanillin -> 2 H+ + NADH + Vanillate in the cytosol. vanillin:NAD oxidoreductase (EC 1.2.1.67), encoded by NODE_1_1273578_1275023.
- H2O + NAD + Protocatechualdehyde <-> H+ + NADH + Protocatechuate in the cytosol. Vanillin: NAD oxidoreductase (34dhbald) (EC 1.2.1.67), encoded by NODE_1_1273578_1275023.